Glycine, serine and threonine metabolism in Ligilactobacillus aviarius
Subsystem of Lactobacillus aviarius strain UMNLAv11 (Tjmoutinho/Lactobacillus), a genome-scale metabolic model of Ligilactobacillus aviarius. It holds 3 reactions and 2 genes.
The model file names no subsystems; reactions are grouped by the subsystem or pathway that their identifiers have in BiGG, VMH, KEGG or MetaCyc, so a group may be only a fragment of its pathway.

reaction | equation | compartment | EC | gene rule | PMID
rxn06600_c: S-aminomethyldihydrolipoylprotein:(6S)-tetrahydrofolate aminomethyltransferase (ammonia-forming) | Tetrahydrofolate + S-Aminomethyldihydrolipoylprotein -> NH3 + 5-10-Methylenetetrahydrofolate + Dihydrolipolprotein | cytosol | 2.1.2.10 | 1606__SBML_DOT;SBML_DOT__peg_._660 | -
rxn00166_c: D-serine ammonia-lyase | D-Serine -> NH3 + Pyruvate | cytosol | 4.3.1.18 | 1606__SBML_DOT;SBML_DOT__peg_._1282 | -
rxn00541_c: L-threonine acetaldehyde-lyase (glycine-forming) | Glycine + Acetaldehyde -> L-Threonine | cytosol | 4.1.2.5 | - | -